EMBL GEMs Nesterenkonia massiliensis NP1: Citric Acid Cycle
Organism: Nesterenkonia massiliensis NP1
12 reactions and 13 genes.
The model file names no subsystems; reactions are grouped by the subsystem or pathway that their identifiers have in BiGG, VMH, KEGG or MetaCyc, so a group may be only a fragment of its pathway.

reaction | equation | compartment | EC | gene rule | PMID
Oxoglutarate dehydrogenase (dihydrolipoamide S-succinyltransferase) | CoA + S Succinyldihydrolipoamide → Succinyl-CoA + Dihydrolipoamide | cytosol | 2.3.1.61 | WP_044494795.1 | -
Succinyl-CoA synthetase (ADP-forming) | ATP + CoA + Succinate ⇌ ADP + Phosphate + Succinyl-CoA | cytosol | 6.2.1.5 | WP_044495063.1 and WP_044495064.1 | -
Fumarate reductase | 2-Demethylmenaquinol 8 + Fumarate → 2-Demethylmenaquinone 8 + Succinate | cytosol | 1.3.99.1 | WP_044495956.1 and WP_044495957.1 and WP_044495959.1 and WP_044496016.1 | -
Fumarase | Fumarate + H2O ⇌ L-Malate | cytosol | 4.2.1.2 | WP_044495976.1 | -
Malate dehydrogenase (ubiquinone 8 as acceptor) | L-Malate + Ubiquinone-8 → Oxaloacetate + Ubiquinol-8 | cytosol | - | WP_069956222.1 | -
Citrate synthase | Acetyl-CoA + H2O + Oxaloacetate → Citrate + CoA + H+ | cytosol | 2.3.3.3 | WP_044494193.1 | -
Aconitase | Citrate ⇌ Isocitrate | cytosol | 4.2.1.3 | WP_044494716.1 | -
Isocitrate dehydrogenase (NADP) | Isocitrate + NADP+ ⇌ 2-Oxoglutarate + CO2 + NADPH | cytosol | 1.1.1.42 | WP_044493117.1 | -
2 oxoglutarate decarboxylase | 2-Oxoglutarate + H+ → CO2 + Succinic semialdehyde | cytosol | 4.1.1.71 | WP_044493158.1 | -
Malate dehydrogenase (menaquinone 8 as acceptor) | L-Malate + Menaquinone 8 → Menaquinol 8 + Oxaloacetate | cytosol | - | WP_069956222.1 | -
Fumarate reductase | Fumarate + Menaquinol 8 → Menaquinone 8 + Succinate | cytosol | - | WP_044495956.1 and WP_044495957.1 and WP_044495959.1 and WP_044496016.1 | -
Succinate dehydrogenase | FADH2 + Fumarate → FAD + Succinate | cytosol | 1.3.5.1 | WP_044495956.1 and WP_044495957.1 and WP_044495959.1 and WP_044496016.1 | -

Genes: WP_044494716.1, WP_044494795.1, WP_044494193.1, WP_044495956.1, WP_044495957.1, WP_044495959.1, WP_044496016.1, WP_044495976.1, WP_044493117.1, WP_069956222.1, WP_044493158.1, WP_044495063.1, WP_044495064.1